EMBL GEMs Dorea longicatena DSM 13814: Anaplerotic Reactions
Organism: Dorea longicatena DSM 13814
5 reactions and 3 genes.
The model file names no subsystems; reactions are grouped by the subsystem or pathway that their identifiers have in BiGG, VMH, KEGG or MetaCyc, so a group may be only a fragment of its pathway.

1. Isocitrate lyase, EC 4.1.3.1
   Isocitrate → Glyoxylate + Succinate  (cytosol)

2. Malic enzyme (NAD), EC 1.1.1.39
   L-Malate + NAD+ → CO2 + NADH + Pyruvate  (cytosol)
   Genes: NQ508_RS09275 [WP_006428959_1]

3. Malic enzyme (NADP), EC 1.1.1.40
   L-Malate + NADP+ → CO2 + NADPH + Pyruvate  (cytosol)
   Genes: NQ508_RS09275 [WP_006428959_1]

4. Inorganic diphosphatase, EC 3.6.1.1
   H2O + Diphosphate → H+ + 2 Phosphate  (cytosol)
   Genes: NQ508_RS05370 [WP_006427043_1]

5. Phosphoenolpyruvate carboxykinase, EC 4.1.1.49
   ATP + Oxaloacetate → ADP + CO2 + Phosphoenolpyruvate  (cytosol)
   Genes: pckA [WP_022416218_1]